met_ana (SBRG/MetPath): Methylglyoxal Metabolism
Organism: Escherichia coli str. K-12 substr. MG1655
9 reactions and 8 genes.

1. Aminoacetone:oxygen oxidoreductase(deaminating)(flavin-containing), EC 1.4.3.21, 1.4.3.4, 1.4.3.6
   Aminoacetone + H2O + O2 => Hydrogen peroxide + Methylglyoxal + Ammonium  (cytosol)

2. Aldose reductase (methylglyoxal), EC 1.1.1, 1.1.1.-
   H+ + Methylglyoxal + NADPH => Acetol + NADP+  (cytosol)
   Genes: dkgA or dkgB or yeaE or gpr

3. Glyoxalase III, EC 4.2.1.130
   H2O + Methylglyoxal => H+ + D-Lactate  (cytosol)

4. D-Lactaldehyde:NAD+ 1-oxidoreductase, EC 1.1.1.78, 1.1.1.79
   H+ + Methylglyoxal + NADH => D-Lactaldehyde + NAD+  (cytosol)
   Genes: gldA

5. Lacaldehyde reductase (R-propane-1,2-diol forming), EC 1.1.1.77
   H+ + D-Lactaldehyde + NADH <=> (R)-Propane-1,2-diol + NAD+  (cytosol)

6. L-Lactaldehyde:NADP+ 1-oxidoreductase, EC 1.1.1.283, 1.2.1.49
   H+ + Methylglyoxal + NADPH => L-Lactaldehyde + NADP+  (cytosol)

7. Lactoylglutathione lyase, EC 4.4.1.5
   Reduced glutathione + Methylglyoxal => (R)-S-Lactoylglutathione  (cytosol)
   Genes: gloA

8. Hydroxyacylglutathione hydrolase, EC 3.1.2.6
   H2O + (R)-S-Lactoylglutathione => Reduced glutathione + H+ + D-Lactate  (cytosol)
   Genes: gloB

9. Methylglyoxal synthase, EC 4.2.3.3
   Dihydroxyacetone phosphate => Methylglyoxal + Phosphate  (cytosol)
   Genes: mgsA